One subsystem of AGORA2 Salmonella enterica subsp enterica serovar Stanley str 06 0538, a genome-scale metabolic model of Salmonella enterica subsp enterica serovar Stanley str 06 0538, version 2.01: 33 reactions and 39 genes.

reaction | equation | compartment | EC | gene rule | PMID
acyl-CoA dehydrogenase (Isobutiryl-CoA) | 2 isobutyryl-CoA(4-) + O2 → 2 2-Methylprop-2-enoyl-CoA + 2 H2O | cytosol | 1.3.8.1 | L096_RS0101895 | -
2-Methylpropanoyl-coa[c]:(acceptor) 2,3-oxidoreductase | FAD + isobutyryl-CoA(4-) ⇌ 2-Methylprop-2-enoyl-CoA + FADH2 | cytosol | 1.3.8.1, 1.3.8.7, 1.3.99.12 | L096_RS0118725 | -
(2S)-alpha-Leucine 2,3-aminomutase | L-leucine ⇌ (3R)-beta-Leucine | cytosol | - | L096_RS0107415 | -
dihydroxy-acid dehydratase (2,3-dihydroxy-3-methylbutanoate) | (R)-2,3-Dihydroxy-3-methylbutanoate → 3-methyl-2-oxobutanoate + H2O | cytosol | 4.2.1.9 | 1328332.3.2972.peg or 1328332.3.754.peg | -
3-methyl-2-oxobutanoate synthase | 3-Carboxy-3-hydroxy-4-methylpentanoate + CoA + H+ ⇌ 3-methyl-2-oxobutanoate + Acetyl-CoA + H2O | cytosol | 2.3.3.13, 4.1.3.12 | 1328332.3.4734.peg | -
Valine Transaminase | 2-Oxoglutarate + L-valine ⇌ 3-methyl-2-oxobutanoate + L-glutamate | cytosol | 2.6.1.42, 2.6.1.6 | 1328332.3.755_18.peg | -
Valine-pyruvate aminotransferase, reversible | Pyruvate + L-valine ⇌ 3-methyl-2-oxobutanoate + L-alanine | cytosol | 2.6.1.66 | 1328332.3.2829.peg | -
Isoleucine Transaminase | 2-Oxoglutarate + L-isoleucine ⇌ 3-methyl-2-oxopentanoate + L-glutamate | cytosol | 2.6.1.42 | 1328332.3.755_18.peg | -
2-oxoisovalerate dehydrogenase (acylating; 3-methyl-2-oxopentanoate) | 3-methyl-2-oxopentanoate + CoA + NAD+ → 2-methylbutanoyl-CoA(4-) + CO2 + NADH | cytosol | 1.2.1.25 | - | -
(S)-2-methylbutanoyl-coa[c]:acceptor 2,3-oxidoreductase | 2-methylbutanoyl-CoA(4-) + FAD ⇌ 2-methylcrotonoyl-CoA(4-) + FADH2 | cytosol | 1.3.8.1, 1.3.8.7, 1.3.99.12 | L096_RS0118725 | -
(S)-2-methylbutanoyl-CoA:oxygen 2,3-oxidoreductase | 2 2-methylbutanoyl-CoA(4-) + O2 → 2 2-methylcrotonoyl-CoA(4-) + 2 H2O | cytosol | 1.3.8.1 | L096_RS0101895 | -
Leucine Transaminase | 2-Oxoglutarate + L-leucine ⇌ 4-methyl-2-oxopentanoate + L-glutamate | cytosol | 2.6.1.42, 2.6.1.6, 2.6.1.67 | 1328332.3.755_18.peg | -
2-oxoisovalerate dehydrogenase (acylating; 4-methyl-2-oxopentaoate) | 4-methyl-2-oxopentanoate + CoA + NAD+ ⇌ CO2 + Isovaleryl-CoA + NADH | cytosol | 1.2.1.25 | - | -
3 hydroxyisobutyrate dehydrogenase | 3-hydroxy-2-methylpropanoate + NAD+ → 2-methyl-3-oxopropanoate + H+ + NADH | cytosol | 1.1.1.31 | WP_000206958.1 or (L096_RS0103345 or L096_RS0119205) or WP_000206958.1 | -
(2R,3S)-3-methylmalate:NAD+ oxidoreductase | D-erythro-3-Methylmalate + NAD+ → 2-Oxobutanoate + CO2 + NADH | cytosol | - | 1328332.3.4733.peg | -
(S)-2-Aceto-2-hydroxybutanoate pyruvate-lyase (carboxylating) | 2-Oxobutanoate + Hydroxy ethyl Thiamin diphosphate ⇌ (S)-2-Aceto-2-hydroxybutanoate + Thiamine diphosphate | cytosol | 2.2.1.6 | 1328332.3.2702_6.peg or 1328332.3.2703_7.peg or 1328332.3.4738_6.peg or 1328332.3.4739_7.peg or 1328332.3.756_7.peg or 1328332.3.757_6.peg | -
(S)-2-Aceto-2-hydroxybutanoate isomerase | (S)-2-Aceto-2-hydroxybutanoate ⇌ (R)-3-Hydroxy-3-methyl-2-oxopentanoate | cytosol | 1.1.1.86, 5.4.99.3 | (WP_000024948.1 or L096_RS0103690) or (WP_000024948.1 or L096_RS0103690) | -
(R)-2,3-Dihydroxy-3-methylpentanoate:NADP+ oxidoreductase | (R)-2,3-Dihydroxy-3-methylpentanoate + NADP+ ⇌ (R)-3-Hydroxy-3-methyl-2-oxopentanoate + H+ + NADPH | cytosol | 1.1.1.86 | (L096_RS0103690 or WP_000024948.1) or (L096_RS0103690 or WP_000024948.1) | -
ketol-acid reductoisomerase (2-Acetolactate) | (S)-2-Aceto-2-hydroxybutanoate + H+ + NADPH ⇌ (R)-2,3-Dihydroxy-3-methylpentanoate + NADP+ | cytosol | 1.1.1.86 | 1328332.3.749.peg | -
Dihydroxy-acid dehydratase (2,3-dihydroxy-3-methylpentanoate) | (R)-2,3-Dihydroxy-3-methylpentanoate → 3-methyl-2-oxopentanoate + H2O | cytosol | 4.2.1.9 | 1328332.3.2972.peg or 1328332.3.754.peg | -
pyruvatethiamin diphosphate acetaldehydetransferase | H+ + Pyruvate + Thiamine diphosphate → CO2 + Hydroxy ethyl Thiamin diphosphate | cytosol | 2.2.1.6 | L096_RS0119295 or ((L096_RS0113450 or L096_RS0103725 or WP_001563086.1 or L096_RS0123470) and (L096_RS0103730 or L096_RS0123465 or L096_RS0113445)) or L096_RS0103855 or L096_RS0119295 | -
2-Acetolactate pyruvate-lyase (carboxylating) | (S)-2-Acetolactate + Thiamine diphosphate ⇌ Hydroxy ethyl Thiamin diphosphate + Pyruvate | cytosol | 2.2.1.6 | 1328332.3.2702_6.peg or 1328332.3.2703_7.peg or 1328332.3.4738_6.peg or 1328332.3.4739_7.peg or 1328332.3.756_7.peg or 1328332.3.757_6.peg | -
Lipoamide synthase | S-Acetyldihydrolipoamide + Thiamine diphosphate → Hydroxy ethyl Thiamin diphosphate + lipoamide | cytosol | 1.2.4.1 | L096_RS0103855 | -
3-isopropylmalate dehydrogenase (EC 1.1.1.85) | 3-Carboxy-2-hydroxy-4-methylpentanoate + NAD+ ⇌ 3-Carboxy-4-methyl-2-oxopentanoate + H+ + NADH | cytosol | 1.1.1.85 | 1328332.3.4733.peg | -
2-Oxo-4-methyl-3-carboxypentanoate decarboxylation | 3-Carboxy-4-methyl-2-oxopentanoate + H+ → 4-methyl-2-oxopentanoate + CO2 | cytosol | 1.1.1.85 | - | -
3-isopropylmalate dehydratase | 3-Carboxy-2-hydroxy-4-methylpentanoate ⇌ 2-Isopropylmaleate + H2O | cytosol | 4.2.1.33 | 1328332.3.406_15.peg or 1328332.3.407_16.peg or 1328332.3.4731_16.peg or 1328332.3.4732_15.peg | -
2-isopropylmalate hydratase | 2-Isopropylmaleate + H2O ⇌ 3-Carboxy-3-hydroxy-4-methylpentanoate | cytosol | 4.2.1.33 | 1328332.3.406_15.peg or 1328332.3.407_16.peg or 1328332.3.4731_16.peg or 1328332.3.4732_15.peg | -
ketol-acid reductoisomerase (2,3-dihydroxy-3-methylbutanoate) | (R)-2,3-Dihydroxy-3-methylbutanoate + NADP+ ⇌ (S)-2-Acetolactate + H+ + NADPH | cytosol | 1.1.1.86 | 1328332.3.749.peg | -
(S)-2-Acetolactate isomerase | (S)-2-Acetolactate ⇌ 2-Oxo-3-hydroxyisovalerate | cytosol | 5.4.99.3, 1.1.1.86 | 1328332.3.749.peg | -
ketol-acid reductoisomerase (2,3-dihydroxy-3-methylbutanoate) | (R)-2,3-Dihydroxy-3-methylbutanoate + NADP+ ⇌ 2-Oxo-3-hydroxyisovalerate + H+ + NADPH | cytosol | 1.1.1.86 | 1328332.3.749.peg | -
2-Methylacetyl-CoA thiolase | 2-methylacetoacetyl-CoA(4-) + CoA → Acetyl-CoA + Propanoyl-CoA | cytosol | 2.3.1.16 | WP_023203889.1 or WP_000438778.1 or L096_RS0119210 or L096_RS0103350 | -
(2R,3S)-2-methylmalyl-CoA hydro-lyase (2-methylfumaryl-CoA-forming) | L-erythro-3-Methylmalyl-CoA ⇌ H2O + H+ + Mesaconyl-CoA | cytosol | - | L096_RS0119205 or L096_RS0103345 | -
methylmalonate-semialdehyde dehydrogenase (propanol) | CoA + NAD+ + Propanal → H+ + NADH + Propanoyl-CoA | cytosol | 1.2.1.27 | L096_RS0111175 | -

Genes: L096_RS0103690, WP_000024948.1, L096_RS0118725, 1328332.3.4734.peg, 1328332.3.2702_6.peg, 1328332.3.2703_7.peg, 1328332.3.4738_6.peg, 1328332.3.4739_7.peg, 1328332.3.756_7.peg, 1328332.3.757_6.peg, L096_RS0119295, L096_RS0113450, L096_RS0103725, WP_001563086.1, L096_RS0123470, L096_RS0103730, L096_RS0123465, L096_RS0113445, L096_RS0103855, L096_RS0101895, 1328332.3.749.peg, L096_RS0107415, 1328332.3.2972.peg, 1328332.3.754.peg, WP_000206958.1, L096_RS0103345, L096_RS0119205, 1328332.3.755_18.peg, 1328332.3.4733.peg, 1328332.3.406_15.peg, 1328332.3.407_16.peg, 1328332.3.4731_16.peg, 1328332.3.4732_15.peg, WP_023203889.1, WP_000438778.1, L096_RS0119210, L096_RS0103350, L096_RS0111175, 1328332.3.2829.peg

Subsystem: Valine, leucine, and isoleucine metabolism